Glucosinolate biosynthesis in Providencia stuartii (strain MRSN 2154)
Subsystem of Path2Models BMID000000142831, a genome-scale metabolic model of Providencia stuartii (strain MRSN 2154). It holds 3 reactions and 3 genes.
The model assigns no subsystems; reactions are grouped by the KEGG pathway of their KEGG reaction, so a group may be only a fragment of its pathway. Arrows are two-way because the pipeline did not curate directions.

- 3-methyl-2-oxobutanoate + L-glutamate ⇌ L-valine zwitterion + 2-oxoglutarate in the intracellular. L-Valine:2-oxoglutarate aminotransferase (EC 2.6.1.42, 2.6.1.6), encoded by S70_11590 or S70_02410 or S70_08985.
- 2-oxoglutarate + L-isoleucine zwitterion ⇌ (S)-3-methyl-2-oxovalerate + L-glutamate in the intracellular. L-Isoleucine:2-oxoglutarate aminotransferase (EC 2.6.1.42, 2.6.1.67), encoded by S70_11590.
- 4-methyl-2-oxopentanoate + L-glutamate ⇌ L-leucine zwitterion + 2-oxoglutarate in the intracellular. L-Leucine:2-oxoglutarate aminotransferase (EC 2.6.1.42, 2.6.1.6, 2.6.1.67), encoded by S70_11590.

Genes: S70_11590, S70_02410, S70_08985